Transport reactions in Homo sapiens (part 7 of 22)
Subsystem of blankName (saracardoso/Metabolic_Models), a genome-scale metabolic model of Homo sapiens. It holds 4034 reactions and 586 genes.

957. MAR05646
   isoleucine [cytosol] + Na+ [extracellular] + serine [extracellular] -> isoleucine [extracellular] + Na+ [cytosol] + serine [cytosol]
   Genes: SLC7A6 or SLC7A5
   Evidence: PMID 14770309, 14770310
   MetaNetX MNXR105658

958. MAR05818
   isoleucine [extracellular] + Na+ [extracellular] + phenylalanine [cytosol] -> isoleucine [cytosol] + Na+ [cytosol] + phenylalanine [extracellular]
   Genes: SLC7A6
   Evidence: PMID 14770309, 14770310
   MetaNetX MNXR105815

959. MAR05661
   isoleucine [cytosol] + methionine [extracellular] + Na+ [extracellular] -> isoleucine [extracellular] + methionine [cytosol] + Na+ [cytosol]
   Genes: SLC7A6 or SLC7A5
   Evidence: PMID 14770309, 14770310
   MetaNetX MNXR105673

960. MAR05819
   isoleucine [extracellular] + Na+ [extracellular] + tyrosine [cytosol] -> isoleucine [cytosol] + Na+ [cytosol] + tyrosine [extracellular]
   Genes: SLC7A6
   Evidence: PMID 14770309, 14770310
   MetaNetX MNXR105816

961. MAR05676
   isoleucine [cytosol] + Na+ [extracellular] + tryptophan [extracellular] -> isoleucine [extracellular] + Na+ [cytosol] + tryptophan [cytosol]
   Genes: SLC7A6 or SLC7A5
   Evidence: PMID 14770309, 14770310
   MetaNetX MNXR105688

962. MAR05821
   isoleucine [extracellular] + leucine [cytosol] + Na+ [extracellular] -> isoleucine [cytosol] + leucine [extracellular] + Na+ [cytosol]
   Genes: SLC7A6
   Evidence: PMID 14770309, 14770310
   MetaNetX MNXR105818

963. MAR05691
   isoleucine [cytosol] + Na+ [extracellular] + phenylalanine [extracellular] -> isoleucine [extracellular] + Na+ [cytosol] + phenylalanine [cytosol]
   Genes: SLC7A6
   Evidence: PMID 14770309, 14770310
   MetaNetX MNXR105703

964. MAR05822
   isoleucine [extracellular] + Na+ [extracellular] + proline [cytosol] -> isoleucine [cytosol] + Na+ [cytosol] + proline [extracellular]
   Genes: SLC7A6
   Evidence: PMID 14770309, 14770310
   MetaNetX MNXR105819

965. MAR05706
   isoleucine [cytosol] + Na+ [extracellular] + tyrosine [extracellular] -> isoleucine [extracellular] + Na+ [cytosol] + tyrosine [cytosol]
   Genes: SLC7A6
   Evidence: PMID 14770309, 14770310
   MetaNetX MNXR105718

966. MAR05824
   isoleucine [extracellular] + Na+ [extracellular] + valine [cytosol] -> isoleucine [cytosol] + Na+ [cytosol] + valine [extracellular]
   Genes: SLC7A6
   Evidence: PMID 14770309, 14770310
   MetaNetX MNXR105821

967. MAR05736
   isoleucine [cytosol] + leucine [extracellular] + Na+ [extracellular] -> isoleucine [extracellular] + leucine [cytosol] + Na+ [cytosol]
   Genes: SLC7A6
   Evidence: PMID 14770309, 14770310
   MetaNetX MNXR105743

968. MAR05825
   isoleucine [extracellular] + Na+ [extracellular] + threonine [cytosol] -> isoleucine [cytosol] + Na+ [cytosol] + threonine [extracellular]
   Genes: SLC7A6
   Evidence: PMID 14770309, 14770310
   MetaNetX MNXR105822

969. MAR05751
   isoleucine [cytosol] + Na+ [extracellular] + proline [extracellular] -> isoleucine [extracellular] + Na+ [cytosol] + proline [cytosol]
   Genes: SLC7A6
   Evidence: PMID 14770309, 14770310
   MetaNetX MNXR105758

970. MAR05902
   isoleucine [extracellular] + lysine [cytosol] + Na+ [extracellular] -> isoleucine [cytosol] + lysine [extracellular] + Na+ [cytosol]
   Genes: SLC7A6
   Evidence: PMID 14770309, 14770310
   MetaNetX MNXR105898

971. MAR05781
   isoleucine [cytosol] + Na+ [extracellular] + valine [extracellular] -> isoleucine [extracellular] + Na+ [cytosol] + valine [cytosol]
   Genes: SLC7A6
   Evidence: PMID 14770309, 14770310
   MetaNetX MNXR105783

972. MAR05904
   isoleucine [extracellular] + Na+ [extracellular] + ornithine [cytosol] -> isoleucine [cytosol] + Na+ [cytosol] + ornithine [extracellular]
   Genes: SLC7A6
   Evidence: PMID 14770309, 14770310
   MetaNetX MNXR105900

973. MAR05796
   isoleucine [cytosol] + Na+ [extracellular] + threonine [extracellular] -> isoleucine [extracellular] + Na+ [cytosol] + threonine [cytosol]
   Genes: SLC7A6
   Evidence: PMID 14770309, 14770310
   MetaNetX MNXR105793

974. MAR09594
   chloride [extracellular] + isoleucine [extracellular] + 2 Na+ [extracellular] -> chloride [cytosol] + isoleucine [cytosol] + 2 Na+ [cytosol]
   Genes: SLC6A9 or SLC6A14 Closed in the default model.

975. MAR05922
   isoleucine [cytosol] + lysine [extracellular] -> isoleucine [extracellular] + lysine [cytosol]
   Genes: SLC7A9 and SLC7A6 and SLC3A1
   Evidence: PMID 14770309, 14770310
   MetaNetX MNXR105918

976. Iso-Leucine Transport by B0At3
   chloride [extracellular] + isoleucine [extracellular] + Na+ [extracellular] -> chloride [cytosol] + isoleucine [cytosol] + Na+ [cytosol]
   Genes: CLTRN and SLC6A18 Closed in the default model.

977. MAR05954
   isoleucine [cytosol] + ornithine [extracellular] -> isoleucine [extracellular] + ornithine [cytosol]
   Genes: SLC7A9 and SLC7A6 and SLC3A1
   Evidence: PMID 14770309, 14770310
   MetaNetX MNXR105948

978. MAR05854
   Na+ [extracellular] + ornithine [cytosol] + tryptophan [extracellular] -> Na+ [cytosol] + ornithine [extracellular] + tryptophan [cytosol]
   Genes: SLC7A6
   Evidence: PMID 14770309, 14770310
   MetaNetX MNXR105850

979. MAR05942
   ornithine [extracellular] + serine [cytosol] -> ornithine [cytosol] + serine [extracellular]
   Genes: SLC7A9 and SLC7A6 and SLC3A1
   Evidence: PMID 14770309, 14770310
   MetaNetX MNXR105937

980. MAR05859
   Na+ [extracellular] + ornithine [cytosol] + phenylalanine [extracellular] -> Na+ [cytosol] + ornithine [extracellular] + phenylalanine [cytosol]
   Genes: SLC7A6
   Evidence: PMID 14770309, 14770310
   MetaNetX MNXR105855

981. MAR05943
   methionine [cytosol] + ornithine [extracellular] -> methionine [extracellular] + ornithine [cytosol]
   Genes: SLC7A9 and SLC7A6 and SLC3A1
   Evidence: PMID 14770309, 14770310
   MetaNetX MNXR105938

982. MAR05650
   methionine [extracellular] + Na+ [extracellular] + serine [cytosol] -> methionine [cytosol] + Na+ [cytosol] + serine [extracellular]
   Genes: SLC7A6 or SLC7A5
   Evidence: PMID 14770309, 14770310
   MetaNetX MNXR105662

983. MAR05635
   methionine [cytosol] + Na+ [extracellular] + serine [extracellular] -> methionine [extracellular] + Na+ [cytosol] + serine [cytosol]
   Genes: SLC7A6 or SLC7A5
   Evidence: PMID 14770309, 14770310
   MetaNetX MNXR105650

984. MAR05651
   methionine [extracellular] + Na+ [extracellular] + tryptophan [cytosol] -> methionine [cytosol] + Na+ [cytosol] + tryptophan [extracellular]
   Genes: SLC7A6 or SLC7A5
   Evidence: PMID 14770309, 14770310
   MetaNetX MNXR105663

985. MAR05666
   methionine [cytosol] + Na+ [extracellular] + tryptophan [extracellular] -> methionine [extracellular] + Na+ [cytosol] + tryptophan [cytosol]
   Genes: SLC7A6 or SLC7A5
   Evidence: PMID 14770309, 14770310
   MetaNetX MNXR105678

986. MAR05652
   methionine [extracellular] + Na+ [extracellular] + phenylalanine [cytosol] -> methionine [cytosol] + Na+ [cytosol] + phenylalanine [extracellular]
   Genes: SLC7A6 or SLC7A5
   Evidence: PMID 14770309, 14770310
   MetaNetX MNXR105664

987. MAR05681
   methionine [cytosol] + Na+ [extracellular] + phenylalanine [extracellular] -> methionine [extracellular] + Na+ [cytosol] + phenylalanine [cytosol]
   Genes: SLC7A6
   Evidence: PMID 14770309, 14770310
   MetaNetX MNXR105693

988. MAR05653
   methionine [extracellular] + Na+ [extracellular] + tyrosine [cytosol] -> methionine [cytosol] + Na+ [cytosol] + tyrosine [extracellular]
   Genes: SLC7A6 or SLC7A5
   Evidence: PMID 14770309, 14770310
   MetaNetX MNXR105665

989. MAR05696
   methionine [cytosol] + Na+ [extracellular] + tyrosine [extracellular] -> methionine [extracellular] + Na+ [cytosol] + tyrosine [cytosol]
   Genes: SLC7A6
   Evidence: PMID 14770309, 14770310
   MetaNetX MNXR105708

990. MAR05655
   leucine [cytosol] + methionine [extracellular] + Na+ [extracellular] -> leucine [extracellular] + methionine [cytosol] + Na+ [cytosol]
   Genes: SLC7A6 or SLC7A5
   Evidence: PMID 14770309, 14770310
   MetaNetX MNXR105667

991. MAR05725
   leucine [extracellular] + Na+ [extracellular] + serine [cytosol] -> leucine [cytosol] + Na+ [cytosol] + serine [extracellular]
   Genes: SLC7A6
   Evidence: PMID 14770309, 14770310
   MetaNetX MNXR105732

992. MAR05535
   leucine [cytosol] + phenylalanine [extracellular] -> leucine [extracellular] + phenylalanine [cytosol]
   Genes: SLC7A5 or ABCA1
   Evidence: PMID 14770309, 14770310
   MetaNetX MNXR101052 Closed in the default model.

993. MAR05726
   leucine [extracellular] + methionine [cytosol] + Na+ [extracellular] -> leucine [cytosol] + methionine [extracellular] + Na+ [cytosol]
   Genes: SLC7A6
   Evidence: PMID 14770309, 14770310
   MetaNetX MNXR105733

994. MAR05640
   leucine [cytosol] + Na+ [extracellular] + serine [extracellular] -> leucine [extracellular] + Na+ [cytosol] + serine [cytosol]
   Genes: SLC7A6 or SLC7A5
   Evidence: PMID 14770309, 14770310
   MetaNetX MNXR105654

995. MAR05727
   leucine [extracellular] + Na+ [extracellular] + tryptophan [cytosol] -> leucine [cytosol] + Na+ [cytosol] + tryptophan [extracellular]
   Genes: SLC7A6
   Evidence: PMID 14770309, 14770310
   MetaNetX MNXR105734

996. MAR05670
   leucine [cytosol] + Na+ [extracellular] + tryptophan [extracellular] -> leucine [extracellular] + Na+ [cytosol] + tryptophan [cytosol]
   Genes: SLC7A6 or SLC7A5
   Evidence: PMID 14770309, 14770310
   MetaNetX MNXR105682

997. MAR05728
   leucine [extracellular] + Na+ [extracellular] + phenylalanine [cytosol] -> leucine [cytosol] + Na+ [cytosol] + phenylalanine [extracellular]
   Genes: SLC7A6
   Evidence: PMID 14770309, 14770310
   MetaNetX MNXR105735

998. MAR05685
   leucine [cytosol] + Na+ [extracellular] + phenylalanine [extracellular] -> leucine [extracellular] + Na+ [cytosol] + phenylalanine [cytosol]
   Genes: SLC7A6
   Evidence: PMID 14770309, 14770310
   MetaNetX MNXR105697

999. MAR05729
   leucine [extracellular] + Na+ [extracellular] + tyrosine [cytosol] -> leucine [cytosol] + Na+ [cytosol] + tyrosine [extracellular]
   Genes: SLC7A6
   Evidence: PMID 14770309, 14770310
   MetaNetX MNXR105736

1000. MAR05700
   leucine [cytosol] + Na+ [extracellular] + tyrosine [extracellular] -> leucine [extracellular] + Na+ [cytosol] + tyrosine [cytosol]
   Genes: SLC7A6
   Evidence: PMID 14770309, 14770310
   MetaNetX MNXR105712

1001. MAR05731
   leucine [extracellular] + Na+ [extracellular] + proline [cytosol] -> leucine [cytosol] + Na+ [cytosol] + proline [extracellular]
   Genes: SLC7A6
   Evidence: PMID 14770309, 14770310
   MetaNetX MNXR105738

1002. MAR05746
   leucine [cytosol] + Na+ [extracellular] + proline [extracellular] -> leucine [extracellular] + Na+ [cytosol] + proline [cytosol]
   Genes: SLC7A6
   Evidence: PMID 14770309, 14770310
   MetaNetX MNXR105753

1003. MAR05733
   leucine [extracellular] + Na+ [extracellular] + valine [cytosol] -> leucine [cytosol] + Na+ [cytosol] + valine [extracellular]
   Genes: SLC7A6
   Evidence: PMID 14770309, 14770310
   MetaNetX MNXR105740

1004. MAR05776
   leucine [cytosol] + Na+ [extracellular] + valine [extracellular] -> leucine [extracellular] + Na+ [cytosol] + valine [cytosol]
   Genes: SLC7A6
   Evidence: PMID 14770309, 14770310
   MetaNetX MNXR105778

1005. MAR05734
   leucine [extracellular] + Na+ [extracellular] + threonine [cytosol] -> leucine [cytosol] + Na+ [cytosol] + threonine [extracellular]
   Genes: SLC7A6
   Evidence: PMID 14770309, 14770310
   MetaNetX MNXR105741

1006. MAR05791
   leucine [cytosol] + Na+ [extracellular] + threonine [extracellular] -> leucine [extracellular] + Na+ [cytosol] + threonine [cytosol]
   Genes: SLC7A6
   Evidence: PMID 14770309, 14770310
   MetaNetX MNXR105789

1007. MAR05874
   leucine [extracellular] + Na+ [extracellular] + ornithine [cytosol] -> leucine [cytosol] + Na+ [cytosol] + ornithine [extracellular]
   Genes: SLC7A6
   Evidence: PMID 14770309, 14770310
   MetaNetX MNXR105870

1008. MAR05916
   leucine [cytosol] + lysine [extracellular] -> leucine [extracellular] + lysine [cytosol]
   Genes: SLC7A9 and SLC7A6 and SLC3A1
   Evidence: PMID 14770309, 14770310
   MetaNetX MNXR105912

1009. MAR09595
   chloride [extracellular] + leucine [extracellular] + 2 Na+ [extracellular] -> chloride [cytosol] + leucine [cytosol] + 2 Na+ [cytosol]
   Genes: SLC6A9 or SLC6A14 Closed in the default model.

1010. MAR05948
   leucine [cytosol] + ornithine [extracellular] -> leucine [extracellular] + ornithine [cytosol]
   Genes: SLC7A9 and SLC7A6 and SLC3A1
   Evidence: PMID 14770309, 14770310

1011. Transport of L-Kynurenine, EC 5.1.3.1
   leucine [cytosol] + kynurenine [extracellular] <-> kynurenine [cytosol] + leucine [extracellular]
   Genes: SLC43A1

1012. Transport of L-Kynurenine
   kynurenine [extracellular] <-> kynurenine [cytosol]
   Genes: SLC43A1 or SLC43A2

1013. Leucine Transport by B0At3
   chloride [extracellular] + leucine [extracellular] + Na+ [extracellular] -> chloride [cytosol] + leucine [cytosol] + Na+ [cytosol]
   Genes: CLTRN and SLC6A18 Closed in the default model.

1014. MAR05109
   leucine [cytosol] + H+ [inner mitochondria] -> H+ [mitochondria] + leucine [mitochondria]
   MetaNetX MNXR101057 Closed in the default model.

1015. Transport of L-Leucine, Mitochondrial, EC 1.1.1.28
   leucine [cytosol] <-> leucine [mitochondria]
   Evidence: PMID 11004451
   MetaNetX MNXR101057

1016. Transport of 3, 4-Dihydroxy-L-Phenylalanine by Lat1 in Association with 4F2Hc, Across the Apical Surface of the Membranes
   L-dopa [extracellular] + leucine [cytosol] -> L-dopa [cytosol] + leucine [extracellular]
   Genes: SLC7A5 and SLC3A2
   Evidence: PMID 19035290, 12634921, 11901210
   MetaNetX MNXR94837

1017. MAR08081
   L-dopa [cytosol] -> L-dopa [extracellular]
   Genes: SLC16A10
   MetaNetX MNXR94838 Closed in the default model.

1018. Transport of 3-O-Methyldopa
   leucine [cytosol] + 3-O-methyldopa [extracellular] <-> 3-O-methyldopa [cytosol] + leucine [extracellular]
   Evidence: PMID 2095572

1019. Transport of 3-Methoxy-Tyrosine into Mitochondrial
   3-O-methyldopa [cytosol] -> 3-O-methyldopa [mitochondria] Closed in the default model.

1020. Transport of L-Cystine in Exchange of L-Leucine by B0, +At Transporter
   cystine [extracellular] + leucine [cytosol] -> cystine [cytosol] + leucine [extracellular]
   Genes: SLC7A9 and SLC3A1
   Evidence: PMID 10958334, 19184091, 18195088, 11546643
   MetaNetX MNXR97016 Closed in the default model.

1021. Hydrolysis of Leucylleucine
   H2O + Leucylleucine <-> 2 leucine  (cytosol)
   Genes: LAP3
   Evidence: PMID 1908238, 1931152
   MetaNetX MNXR101050

1022. Transport of Methyl-Histidine by System L Transport (Lat1), EC 3.1.1.4
   leucine [cytosol] + 3-Methylhistidine [extracellular] -> leucine [extracellular] + 3-Methylhistidine [cytosol]
   Evidence: PMID 2506342 Closed in the default model.

1023. Transport of Methyl-Histidine by System N Transport, EC 3.1.1.4
   Na+ [cytosol] + 3-Methylhistidine [cytosol] -> Na+ [extracellular] + 3-Methylhistidine [extracellular]
   Evidence: PMID 2506342 Closed in the default model.

1024. Transport of Methyl-Histidine by System L Transport (Lat2), EC 3.1.1.4
   phenylalanine [cytosol] + 3-Methylhistidine [extracellular] <-> phenylalanine [extracellular] + 3-Methylhistidine [cytosol]
   Evidence: PMID 2506342

1025. MAR05319
   Na+ [extracellular] + phenylalanine [extracellular] -> Na+ [cytosol] + phenylalanine [cytosol]
   Genes: SLC7A2 or SLC38A1 or SLC38A2 or SLC38A4 or SLC7A1 or SLC7A3 or SLC6A19 or SLC6A14
   MetaNetX MNXR102636 Closed in the default model.

1026. MAR05082
   phenylalanine [cytosol] -> phenylalanine [extracellular]
   Genes: (SLC7A8 and SLC3A2) or SLC7A2 or SLC7A5 or SLC16A10 or SLC36A1 or SLC7A1 or SLC43A1 or SLC7A7 or SLC7A3 or SLC43A2
   Evidence: PMID 12930836, 16288981, 911815, 10049700, 10574970, 11389679, 11557028, 11564694, 12824232, 14574404
   MetaNetX MNXR102637 Closed in the default model.

1027. MAR05502
   phenylalanine [cytosol] + serine [extracellular] <-> phenylalanine [extracellular] + serine [cytosol]
   Genes: SLC7A5
   Evidence: PMID 14770309, 14770310
   MetaNetX MNXR105541

1028. MAR05523
   phenylalanine [cytosol] + tryptophan [extracellular] <-> phenylalanine [extracellular] + tryptophan [cytosol]
   Genes: SLC7A5
   Evidence: PMID 14770309, 14770310
   MetaNetX MNXR105561

1029. MAR05680
   Na+ [extracellular] + phenylalanine [extracellular] + serine [cytosol] -> Na+ [cytosol] + phenylalanine [cytosol] + serine [extracellular]
   Genes: SLC7A6
   Evidence: PMID 14770309, 14770310
   MetaNetX MNXR105692

1030. MAR05533
   phenylalanine [cytosol] + tyrosine [extracellular] -> phenylalanine [extracellular] + tyrosine [cytosol]
   Genes: SLC7A5 or ABCA1
   Evidence: PMID 14770309, 14770310
   MetaNetX MNXR104997 Closed in the default model.

1031. MAR05682
   Na+ [extracellular] + phenylalanine [extracellular] + tryptophan [cytosol] -> Na+ [cytosol] + phenylalanine [cytosol] + tryptophan [extracellular]
   Genes: SLC7A6
   Evidence: PMID 14770309, 14770310
   MetaNetX MNXR105694

1032. MAR05536
   phenylalanine [cytosol] + proline [extracellular] -> phenylalanine [extracellular] + proline [cytosol]
   Genes: SLC7A5 or ABCA1
   Evidence: PMID 14770309, 14770310
   MetaNetX MNXR105571 Closed in the default model.

1033. MAR05683
   Na+ [extracellular] + phenylalanine [extracellular] + tyrosine [cytosol] -> Na+ [cytosol] + phenylalanine [cytosol] + tyrosine [extracellular]
   Genes: SLC7A6
   Evidence: PMID 14770309, 14770310
   MetaNetX MNXR105695

1034. MAR05538
   phenylalanine [cytosol] + valine [extracellular] -> phenylalanine [extracellular] + valine [cytosol]
   Genes: SLC7A5 or ABCA1
   Evidence: PMID 14770309, 14770310
   MetaNetX MNXR105185 Closed in the default model.

1035. MAR05686
   Na+ [extracellular] + phenylalanine [extracellular] + proline [cytosol] -> Na+ [cytosol] + phenylalanine [cytosol] + proline [extracellular]
   Genes: SLC7A6
   Evidence: PMID 14770309, 14770310
   MetaNetX MNXR105698

1036. MAR05539
   phenylalanine [cytosol] + threonine [extracellular] -> phenylalanine [extracellular] + threonine [cytosol]
   Genes: SLC7A5 or ABCA1
   Evidence: PMID 14770309, 14770310
   MetaNetX MNXR104844 Closed in the default model.

1037. MAR05688
   Na+ [extracellular] + phenylalanine [extracellular] + valine [cytosol] -> Na+ [cytosol] + phenylalanine [cytosol] + valine [extracellular]
   Genes: SLC7A6
   Evidence: PMID 14770309, 14770310
   MetaNetX MNXR105700

1038. MAR05637
   Na+ [extracellular] + phenylalanine [cytosol] + serine [extracellular] -> Na+ [cytosol] + phenylalanine [extracellular] + serine [cytosol]
   Genes: SLC7A6 or SLC7A5
   Evidence: PMID 14770309, 14770310
   MetaNetX MNXR105652

1039. MAR05689
   Na+ [extracellular] + phenylalanine [extracellular] + threonine [cytosol] -> Na+ [cytosol] + phenylalanine [cytosol] + threonine [extracellular]
   Genes: SLC7A6
   Evidence: PMID 14770309, 14770310
   MetaNetX MNXR105701

1040. MAR05667
   Na+ [extracellular] + phenylalanine [cytosol] + tryptophan [extracellular] -> Na+ [cytosol] + phenylalanine [extracellular] + tryptophan [cytosol]
   Genes: SLC7A6 or SLC7A5
   Evidence: PMID 14770309, 14770310
   MetaNetX MNXR105679

1041. Transport of L-Phenylalanine by Atb0 Transporter
   chloride [extracellular] + 2 Na+ [extracellular] + phenylalanine [extracellular] -> chloride [cytosol] + 2 Na+ [cytosol] + phenylalanine [cytosol]
   Genes: SLC6A14
   Evidence: PMID 18195088
   MetaNetX MNXR102623 Closed in the default model.

1042. MAR05698
   Na+ [extracellular] + phenylalanine [cytosol] + tyrosine [extracellular] -> Na+ [cytosol] + phenylalanine [extracellular] + tyrosine [cytosol]
   Genes: SLC7A6
   Evidence: PMID 14770309, 14770310
   MetaNetX MNXR105710

1043. Transport of Phenylalanine by Y+Lat1 Or Y+Lat2 with Symport of H
   arginine [cytosol] + H+ [extracellular] + phenylalanine [extracellular] -> arginine [extracellular] + H+ [cytosol] + phenylalanine [cytosol]
   Genes: (SLC7A6 and SLC3A2) or (SLC7A7 and SLC3A2)
   Evidence: PMID 11546643, 18195088
   MetaNetX MNXR102638

1044. MAR05743
   Na+ [extracellular] + phenylalanine [cytosol] + proline [extracellular] -> Na+ [cytosol] + phenylalanine [extracellular] + proline [cytosol]
   Genes: SLC7A6
   Evidence: PMID 14770309, 14770310
   MetaNetX MNXR105750

1045. Phenylalanine Transport by B0At3
   chloride [extracellular] + Na+ [extracellular] + phenylalanine [extracellular] -> chloride [cytosol] + Na+ [cytosol] + phenylalanine [cytosol]
   Genes: CLTRN and SLC6A18 Closed in the default model.

1046. MAR05773
   Na+ [extracellular] + phenylalanine [cytosol] + valine [extracellular] -> Na+ [cytosol] + phenylalanine [extracellular] + valine [cytosol]
   Genes: SLC7A6
   Evidence: PMID 14770309, 14770310
   MetaNetX MNXR105775

1047. MAR05089
   valine [cytosol] -> valine [extracellular]
   Genes: (SLC7A8 and SLC3A2) or SLC7A2 or SLC7A5 or SLC36A1 or SLC7A1 or SLC43A1 or SLC7A7 or SLC7A3 or SLC43A2
   Evidence: PMID 12930836, 16288981, 911815, 10049700, 10574970, 11389679, 11557028, 11564694, 12824232, 14574404
   MetaNetX MNXR105190 Closed in the default model.

1048. MAR05314
   Na+ [extracellular] + valine [extracellular] -> Na+ [cytosol] + valine [cytosol]
   Genes: SLC6A15 or SLC6A19 or SLC6A14
   Evidence: PMID 12930836, 17322374
   MetaNetX MNXR105189 Closed in the default model.

1049. MAR05508
   serine [cytosol] + valine [extracellular] <-> serine [extracellular] + valine [cytosol]
   Genes: SLC7A5
   Evidence: PMID 14770309, 14770310
   MetaNetX MNXR105547

1050. MAR05079
   serine [extracellular] -> serine [cytosol]
   Genes: (SLC7A8 and SLC3A2) or SLC7A2 or SLC7A5 or SLC36A1 or SLC7A10 or SLC7A1 or SLC43A1 or SLC7A7 or SLC7A3 or SLC43A2
   Evidence: PMID 12930836, 16288981, 911815, 10049700, 10574970, 11389679, 11557028, 11564694, 12824232, 14574404
   MetaNetX MNXR104354 Closed in the default model.

1051. MAR05501
   serine [cytosol] + tryptophan [extracellular] <-> serine [extracellular] + tryptophan [cytosol]
   Genes: SLC7A5
   Evidence: PMID 14770309, 14770310
   MetaNetX MNXR105540

1052. MAR05503
   serine [cytosol] + tyrosine [extracellular] <-> serine [extracellular] + tyrosine [cytosol]
   Genes: SLC7A5
   Evidence: PMID 14770309, 14770310
   MetaNetX MNXR105542

1053. MAR05506
   proline [cytosol] + serine [extracellular] <-> proline [extracellular] + serine [cytosol]
   Genes: SLC7A5
   Evidence: PMID 14770309, 14770310
   MetaNetX MNXR105545

1054. MAR05322
   Na+ [extracellular] + proline [extracellular] -> Na+ [cytosol] + proline [cytosol]
   Genes: SLC6A7 or SLC6A15 or SLC38A1 or SLC38A2 or SLC38A4 or SLC6A20
   Evidence: PMID 12845534, 10823827, 11452978, 15632147
   MetaNetX MNXR103197 Closed in the default model.

1055. MAR05087
   proline [cytosol] -> proline [extracellular]
   Genes: SLC7A2 or SLC7A8 or SLC7A5 or SLC36A1 or SLC7A1 or SLC43A1 or SLC7A7 or SLC7A3 or SLC43A2
   Evidence: PMID 12930836, 16288981, 911815, 10049700, 10574970, 11389679, 11557028, 11564694, 12824232, 14574404
   MetaNetX MNXR103211 Closed in the default model.

1056. MAR05544
   proline [cytosol] + tyrosine [extracellular] <-> proline [extracellular] + tyrosine [cytosol]
   Genes: SLC7A5
   Evidence: PMID 14770309, 14770310
   MetaNetX MNXR105575

1057. MAR05564
   proline [cytosol] + valine [extracellular] <-> proline [extracellular] + valine [cytosol]
   Genes: SLC7A5
   Evidence: PMID 14770309, 14770310
   MetaNetX MNXR105593

1058. MAR05565
   proline [cytosol] + threonine [extracellular] <-> proline [extracellular] + threonine [cytosol]
   Genes: SLC7A5
   Evidence: PMID 14770309, 14770310
   MetaNetX MNXR105594

1059. MAR05740
   Na+ [extracellular] + proline [extracellular] + serine [cytosol] -> Na+ [cytosol] + proline [cytosol] + serine [extracellular]
   Genes: SLC7A6
   Evidence: PMID 14770309, 14770310
   MetaNetX MNXR105747

1060. MAR05527
   proline [cytosol] + tryptophan [extracellular] -> proline [extracellular] + tryptophan [cytosol]
   Genes: SLC7A5 or ABCA1
   Evidence: PMID 14770309, 14770310
   MetaNetX MNXR105565 Closed in the default model.

1061. MAR05741
   methionine [cytosol] + Na+ [extracellular] + proline [extracellular] -> methionine [extracellular] + Na+ [cytosol] + proline [cytosol]
   Genes: SLC7A6
   Evidence: PMID 14770309, 14770310
   MetaNetX MNXR105748

1062. MAR05656
   methionine [extracellular] + Na+ [extracellular] + proline [cytosol] -> methionine [cytosol] + Na+ [cytosol] + proline [extracellular]
   Genes: SLC7A6 or SLC7A5
   Evidence: PMID 14770309, 14770310
   MetaNetX MNXR105668

1063. MAR05771
   methionine [cytosol] + Na+ [extracellular] + valine [extracellular] -> methionine [extracellular] + Na+ [cytosol] + valine [cytosol]
   Genes: SLC7A6
   Evidence: PMID 14770309, 14770310
   MetaNetX MNXR105773

1064. MAR05658
   methionine [extracellular] + Na+ [extracellular] + valine [cytosol] -> methionine [cytosol] + Na+ [cytosol] + valine [extracellular]
   Genes: SLC7A6 or SLC7A5
   Evidence: PMID 14770309, 14770310
   MetaNetX MNXR105670

1065. MAR05786
   methionine [cytosol] + Na+ [extracellular] + threonine [extracellular] -> methionine [extracellular] + Na+ [cytosol] + threonine [cytosol]
   Genes: SLC7A6
   Evidence: PMID 14770309, 14770310
   MetaNetX MNXR105785

1066. MAR05659
   methionine [extracellular] + Na+ [extracellular] + threonine [cytosol] -> methionine [cytosol] + Na+ [cytosol] + threonine [extracellular]
   Genes: SLC7A6 or SLC7A5
   Evidence: PMID 14770309, 14770310
   MetaNetX MNXR105671

1067. MAR05112
   methionine [cytosol] -> methionine [mitochondria]
   Evidence: PMID 911815, 12930836, 16288981
   MetaNetX MNXR101493 Closed in the default model.

1068. MAR05091
   threonine [extracellular] -> threonine [cytosol]
   Genes: (SLC7A8 and SLC3A2) or SLC7A2 or SLC7A5 or SLC36A1 or SLC7A10 or SLC7A1 or SLC43A1 or SLC7A7 or SLC7A3 or SLC43A2
   Evidence: PMID 12930836, 16288981, 911815, 10049700, 10574970, 11389679, 11557028, 11564694, 12824232, 14574404
   MetaNetX MNXR104852 Closed in the default model.

1069. MAR05509
   serine [cytosol] + threonine [extracellular] <-> serine [extracellular] + threonine [cytosol]
   Genes: SLC7A5
   Evidence: PMID 14770309, 14770310
   MetaNetX MNXR105548

1070. MAR05636
   Na+ [extracellular] + serine [extracellular] + tryptophan [cytosol] -> Na+ [cytosol] + serine [cytosol] + tryptophan [extracellular]
   Genes: SLC7A6 or SLC7A5
   Evidence: PMID 14770309, 14770310
   MetaNetX MNXR105651

1071. MAR05665
   Na+ [extracellular] + serine [cytosol] + tryptophan [extracellular] -> Na+ [cytosol] + serine [extracellular] + tryptophan [cytosol]
   Genes: SLC7A6 or SLC7A5
   Evidence: PMID 14770309, 14770310
   MetaNetX MNXR105677

1072. MAR05638
   Na+ [extracellular] + serine [extracellular] + tyrosine [cytosol] -> Na+ [cytosol] + serine [cytosol] + tyrosine [extracellular]
   Genes: SLC7A6 or SLC7A5
   Evidence: PMID 14770309, 14770310
   MetaNetX MNXR105653

1073. MAR05695
   Na+ [extracellular] + serine [cytosol] + tyrosine [extracellular] -> Na+ [cytosol] + serine [extracellular] + tyrosine [cytosol]
   Genes: SLC7A6
   Evidence: PMID 14770309, 14770310
   MetaNetX MNXR105707

1074. MAR05641
   Na+ [extracellular] + proline [cytosol] + serine [extracellular] -> Na+ [cytosol] + proline [extracellular] + serine [cytosol]
   Genes: SLC7A6 or SLC7A5
   Evidence: PMID 14770309, 14770310
   MetaNetX MNXR105655

1075. MAR05742
   Na+ [extracellular] + proline [extracellular] + tryptophan [cytosol] -> Na+ [cytosol] + proline [cytosol] + tryptophan [extracellular]
   Genes: SLC7A6
   Evidence: PMID 14770309, 14770310
   MetaNetX MNXR105749

1076. MAR05671
   Na+ [extracellular] + proline [cytosol] + tryptophan [extracellular] -> Na+ [cytosol] + proline [extracellular] + tryptophan [cytosol]
   Genes: SLC7A6 or SLC7A5
   Evidence: PMID 14770309, 14770310
   MetaNetX MNXR105683

1077. MAR05744
   Na+ [extracellular] + proline [extracellular] + tyrosine [cytosol] -> Na+ [cytosol] + proline [cytosol] + tyrosine [extracellular]
   Genes: SLC7A6
   Evidence: PMID 14770309, 14770310
   MetaNetX MNXR105751

1078. MAR05701
   Na+ [extracellular] + proline [cytosol] + tyrosine [extracellular] -> Na+ [cytosol] + proline [extracellular] + tyrosine [cytosol]
   Genes: SLC7A6
   Evidence: PMID 14770309, 14770310
   MetaNetX MNXR105713

1079. MAR05748
   Na+ [extracellular] + proline [extracellular] + valine [cytosol] -> Na+ [cytosol] + proline [cytosol] + valine [extracellular]
   Genes: SLC7A6
   Evidence: PMID 14770309, 14770310
   MetaNetX MNXR105755

1080. MAR05777
   Na+ [extracellular] + proline [cytosol] + valine [extracellular] -> Na+ [cytosol] + proline [extracellular] + valine [cytosol]
   Genes: SLC7A6
   Evidence: PMID 14770309, 14770310
   MetaNetX MNXR105779

1081. MAR05749
   Na+ [extracellular] + proline [extracellular] + threonine [cytosol] -> Na+ [cytosol] + proline [cytosol] + threonine [extracellular]
   Genes: SLC7A6
   Evidence: PMID 14770309, 14770310
   MetaNetX MNXR105756

1082. MAR05792
   Na+ [extracellular] + proline [cytosol] + threonine [extracellular] -> Na+ [cytosol] + proline [extracellular] + threonine [cytosol]
   Genes: SLC7A6
   Evidence: PMID 14770309, 14770310
   MetaNetX MNXR105790

1083. MAR05877
   lysine [cytosol] + Na+ [extracellular] + proline [extracellular] -> lysine [extracellular] + Na+ [cytosol] + proline [cytosol]
   Genes: SLC7A6
   Evidence: PMID 14770309, 14770310
   MetaNetX MNXR105873

1084. MAR05917
   lysine [extracellular] + proline [cytosol] -> lysine [cytosol] + proline [extracellular]
   Genes: SLC7A9 and SLC7A6 and SLC3A1
   Evidence: PMID 14770309, 14770310
   MetaNetX MNXR105913

1085. MAR05887
   lysine [cytosol] + Na+ [extracellular] + valine [extracellular] -> lysine [extracellular] + Na+ [cytosol] + valine [cytosol]
   Genes: SLC7A6
   Evidence: PMID 14770309, 14770310
   MetaNetX MNXR105883

1086. MAR05919
   lysine [extracellular] + valine [cytosol] -> lysine [cytosol] + valine [extracellular]
   Genes: SLC7A9 and SLC7A6 and SLC3A1
   Evidence: PMID 14770309, 14770310
   MetaNetX MNXR105915

1087. MAR05892
   lysine [cytosol] + Na+ [extracellular] + threonine [extracellular] -> lysine [extracellular] + Na+ [cytosol] + threonine [cytosol]
   Genes: SLC7A6
   Evidence: PMID 14770309, 14770310
   MetaNetX MNXR105888

1088. MAR05920
   lysine [extracellular] + threonine [cytosol] -> lysine [cytosol] + threonine [extracellular]
   Genes: SLC7A9 and SLC7A6 and SLC3A1
   Evidence: PMID 14770309, 14770310
   MetaNetX MNXR105916

1089. MAR06302
   lysine [cytosol] + ornithine [mitochondria] + H+ [inner mitochondria] -> H+ [mitochondria] + lysine [mitochondria] + ornithine [cytosol]
   Genes: SLC25A15 or SLC25A2
   Evidence: PMID 14598172
   MetaNetX MNXR106282

1090. MAR06301
   lysine [mitochondria] + ornithine [cytosol] + H+ [inner mitochondria] -> H+ [mitochondria] + lysine [cytosol] + ornithine [mitochondria]
   Genes: SLC25A15 or SLC25A2
   Evidence: PMID 14598172
   MetaNetX MNXR106276 Closed in the default model.

1091. MAR08016
   lysine [cytosol] -> lysine [peroxisome]
   MetaNetX MNXR101269

1092. MAR08918
   lysine [cytosol] <-> lysine [nucleus]
   MetaNetX MNXR101269

1093. MAR05105
   H+ [cytosol] + ornithine [mitochondria] -> H+ [mitochondria] + ornithine [cytosol]
   Genes: SLC25A15 or SLC25A2
   Evidence: PMID 14598172, 8132483 Closed in the default model.

1094. MAR05864
   Na+ [extracellular] + ornithine [cytosol] + tyrosine [extracellular] -> Na+ [cytosol] + ornithine [extracellular] + tyrosine [cytosol]
   Genes: SLC7A6
   Evidence: PMID 14770309, 14770310
   MetaNetX MNXR105860

1095. MAR05944
   ornithine [extracellular] + tryptophan [cytosol] -> ornithine [cytosol] + tryptophan [extracellular]
   Genes: SLC7A9 and SLC7A6 and SLC3A1
   Evidence: PMID 14770309, 14770310
   MetaNetX MNXR105939

1096. MAR05879
   Na+ [extracellular] + ornithine [cytosol] + proline [extracellular] -> Na+ [cytosol] + ornithine [extracellular] + proline [cytosol]
   Genes: SLC7A6
   Evidence: PMID 14770309, 14770310
   MetaNetX MNXR105875

1097. MAR05945
   ornithine [extracellular] + phenylalanine [cytosol] -> ornithine [cytosol] + phenylalanine [extracellular]
   Genes: SLC7A9 and SLC7A6 and SLC3A1
   Evidence: PMID 14770309, 14770310
   MetaNetX MNXR105940

1098. MAR05889
   Na+ [extracellular] + ornithine [cytosol] + valine [extracellular] -> Na+ [cytosol] + ornithine [extracellular] + valine [cytosol]
   Genes: SLC7A6
   Evidence: PMID 14770309, 14770310
   MetaNetX MNXR105885

1099. MAR05946
   ornithine [extracellular] + tyrosine [cytosol] -> ornithine [cytosol] + tyrosine [extracellular]
   Genes: SLC7A9 and SLC7A6 and SLC3A1
   Evidence: PMID 14770309, 14770310
   MetaNetX MNXR105941

1100. MAR05894
   Na+ [extracellular] + ornithine [cytosol] + threonine [extracellular] -> Na+ [cytosol] + ornithine [extracellular] + threonine [cytosol]
   Genes: SLC7A6
   Evidence: PMID 14770309, 14770310
   MetaNetX MNXR105890

1101. MAR05949
   ornithine [extracellular] + proline [cytosol] -> ornithine [cytosol] + proline [extracellular]
   Genes: SLC7A9 and SLC7A6 and SLC3A1
   Evidence: PMID 14770309, 14770310
   MetaNetX MNXR105943

1102. MAR06373
   H+ [extracellular] + proline [extracellular] -> H+ [cytosol] + proline [cytosol]
   Genes: SLC36A1 or SLC36A4 or SLC36A3 or SLC36A2
   Evidence: PMID 12748860
   MetaNetX MNXR103211

1103. MAR04963
   glutamate [mitochondria] + proline [cytosol] -> glutamate [cytosol] + proline [mitochondria]
   Evidence: PMID 11004451, 8898903
   MetaNetX MNXR105403 Closed in the default model.

1104. MAR04931
   cystine [extracellular] + glutamate [cytosol] -> cystine [cytosol] + glutamate [extracellular]
   Genes: SLC7A11 and SLC3A2
   Evidence: PMID 14770309, 14770310
   MetaNetX MNXR97013

1105. MAR04932
   glutamate [extracellular] + H+ [extracellular] + K+ [cytosol] + 3 Na+ [extracellular] -> glutamate [cytosol] + H+ [cytosol] + K+ [extracellular] + 3 Na+ [cytosol]
   Genes: SLC1A3 or SLC1A6 or SLC1A1 or SLC1A2 or SLC1A7
   Evidence: PMID 14530974
   MetaNetX MNXR100302 Closed in the default model.

1106. MAR05332
   ATP [cytosol] + glutamate [cytosol] + H2O [cytosol] -> ADP [cytosol] + glutamate [extracellular] + H+ [cytosol] + Pi [cytosol]
   Genes: SLC17A6 or SLC17A7 or SLC17A8
   MetaNetX MNXR100297 Closed in the default model.

1107. MAR05330
   glutamate [extracellular] + Na+ [extracellular] -> glutamate [cytosol] + Na+ [cytosol]
   Genes: SLC1A3 or SLC1A6 or SLC1A1 or SLC1A2 or SLC1A7 or SLC6A19 or SLC25A20
   Evidence: PMID 10823827
   MetaNetX MNXR100285 Closed in the default model.

1108. MAR03825
   aspartate [mitochondria] + glutamate [cytosol] + H+ [inner mitochondria] -> aspartate [cytosol] + glutamate [mitochondria] + H+ [mitochondria]
   Genes: SLC25A13 or SLC25A12
   Evidence: PMID 14598172, 18406340
   MetaNetX MNXR96084 Closed in the default model.

1109. MAR09737
   aspartate [cytosol] -> aspartate [extracellular] Closed in the default model.

1110. MAR05328
   aspartate [extracellular] + Na+ [extracellular] -> aspartate [cytosol] + Na+ [cytosol]
   Genes: SLC1A3 or SLC1A6 or SLC1A1 or SLC1A2 or SLC25A20
   Evidence: PMID 10823827
   MetaNetX MNXR96086 Closed in the default model.

1111. MAR03863
   3-sulfinoalanine [cytosol] + aspartate [mitochondria] <-> 3-sulfinoalanine [mitochondria] + aspartate [cytosol]
   Genes: SLC25A13 or SLC25A12
   MetaNetX MNXR94977

1112. MAR03864
   3-sulfinoalanine [mitochondria] + glutamate [cytosol] + H+ [inner mitochondria] -> 3-sulfinoalanine [cytosol] + glutamate [mitochondria] + H+ [mitochondria]
   Genes: SLC25A13 or SLC25A12 Closed in the default model.

1113. MAR05447
   aspartate [extracellular] + H+ [extracellular] + K+ [cytosol] + 3 Na+ [extracellular] -> aspartate [cytosol] + H+ [cytosol] + K+ [extracellular] + 3 Na+ [cytosol]
   Genes: SLC1A3 or SLC1A6 or SLC1A1 or SLC1A2 or SLC1A7
   Evidence: PMID 14530974
   MetaNetX MNXR96108 Closed in the default model.

1114. Aspartate Intake by System Asct-1 Transporter
   aspartate [extracellular] + Na+ [extracellular] + proline [cytosol] -> aspartate [cytosol] + Na+ [cytosol] + proline [extracellular]
   Genes: SLC1A4
   Evidence: PMID 14502423, 11824937
   MetaNetX MNXR96096

1115. MAR08938
   2 Na+ [extracellular] + proline [extracellular] -> 2 Na+ [cytosol] + proline [cytosol]
   Genes: SLC6A7 Closed in the default model.

1116. MAR05125
   proline [cytosol] + H+ [inner mitochondria] -> H+ [mitochondria] + proline [mitochondria]
   Evidence: PMID 11004451
   MetaNetX MNXR103213 Closed in the default model.

1117. MAR05126
   proline [mitochondria] + H+ [inner mitochondria] -> H+ [mitochondria] + proline [cytosol]
   MetaNetX MNXR103213 Closed in the default model.

1118. Transport of L-Proline   via Proton Symport, Reversible, Lysosomal, EC 1.14.11.2
   H+ [lysosome] + proline [lysosome] <-> H+ [cytosol] + proline [cytosol]
   Genes: SLC36A1
   Evidence: PMID 11390972, 11959859
   MetaNetX MNXR103211

1119. Transport of L-Proline, Mitochondrial, EC 1.5.99.8
   proline [cytosol] -> proline [mitochondria]
   MetaNetX MNXR103213 Closed in the default model.

1120. Hydrolysis of Glycylproline
   H2O + L-Prolinylglycine <-> glycine + proline  (cytosol)
   Genes: PEPD
   Evidence: PMID 15552267
   MetaNetX MNXR95829